gondoate biosynthesis (anaerobic) in Streptococcus constellatus subsp. constellatus
Subsystem of Generated by homology with MetaCyc database (JunGeng/Microbiota-D3), a genome-scale metabolic model of Streptococcus constellatus subsp. constellatus. It holds 3 reactions and 3 genes.

reaction | equation | compartment | EC | gene rule | PMID
(2E,11Z)-icosa-2,11-dienoyl-[acp] reductase | 2E-11Z-icosa-2-11-dienoyl-ACPs + NADH + H+ -> 11Z-icos-11-enoyl-ACPs + NAD+ | system | 1.3.1.9 | I6J13_RS09120 [WP_003070210.1] | -
(11Z)-3-oxo-icos-11-enoyl-[acp] synthase | Malonyl-acyl-carrierprotein- + O-(S-(9Z)-octadecenoylpantetheine-4'-phosphoryl)-L-serine residue + H+ -> 11Z-3-oxo-icos-11-enoyl-ACPs + Acyl carrier protein + CO2 | system | 2.3.1.179, 2.3.1.41 | fabF [WP_006269350.1] | 11566998
(11Z)-3-oxo-icos-11-enoyl-[acp] reductase | 11Z-3-oxo-icos-11-enoyl-ACPs + NADPH + H+ -> 3R-11Z-3-hydroxy-icos-11-enoyl-ACPs + NADP+ | system | 1.1.1.100 | fabG [WP_006269354.1] | -